NCI_H226 (SysBioChalmers/EnzymeConstrained_humanModels): Ascorbate and aldarate metabolism
Organism: Homo sapiens
3 reactions and 7 genes.

- dehydroascorbic acid + NADPH => ascorbate + NADP+ in the cytosol. HMR_6396, encoded by GLRX2 or GLRX.
- D-glucurono-6,3-lactone + H2O <=> glucuronate + H+ in the endoplasmic reticulum. HMR_8345, no gene assigned.
- D-glucurono-6,3-lactone + 2 H2O + NAD+ => D-glucarate + 3 H+ + NADH in the cytosol. HMR_8349 (EC 1.2.1.3), encoded by ALDH3A2 or ALDH2 or ALDH1B1 or ALDH9A1 or ALDH7A1.

Genes: GLRX2, GLRX, ALDH3A2, ALDH2, ALDH1B1, ALDH9A1, ALDH7A1